One subsystem of Path2Models BMID000000141342, a genome-scale metabolic model of Caulobacter crescentus (strain ATCC 19089 / CB15): 35 reactions and 46 genes.
The model assigns no subsystems; reactions are grouped by the KEGG pathway of their KEGG reaction, so a group may be only a fragment of its pathway. Arrows are two-way because the pipeline did not curate directions.

reaction | equation | compartment | EC | gene rule | PMID
(S)-3-Hydroxybutanoyl-CoA hydro-lyase | H2O + crotonoyl-CoA(4-) <=> (S)-3-hydroxybutanoyl-CoA(4-) | intracellular | 4.2.1.-, 4.2.1.116, 4.2.1.17, 4.2.1.55 | CC_0076 or CC_0353 or CC_1352 or CC_1723 or CC_1814 | -
(S)-3-Hydroxybutanoyl-CoA:NAD+ oxidoreductase | H(+) + NADH(2-) + acetoacetyl-CoA(4-) <=> (S)-3-hydroxybutanoyl-CoA(4-) + NAD(+) | intracellular | 1.1.1.157, 1.1.1.211, 1.1.1.35 | CC_0076 or CC_3189 or CC_0715 | -
(S)-3-Hydroxybutanoyl-CoA 3-epimerase | (R)-3-hydroxybutanoyl-CoA(4-) <=> (S)-3-hydroxybutanoyl-CoA(4-) | intracellular | 5.1.2.3 | CC_0076 | -
(S)-hydroxyhexanoyl-CoA:NAD+ oxidoreductase | H(+) + NADH(2-) + 3-oxohexanoyl-CoA <=> (S)-3-hydroxyhexanoyl-CoA + NAD(+) | intracellular | 1.1.1.211, 1.1.1.35 | CC_0076 or CC_3189 | -
(S)-Hydroxyhexanoyl-CoA hydro-lyase | H2O + trans-hex-2-enoyl-CoA <=> (S)-3-hydroxyhexanoyl-CoA | intracellular | 4.2.1.-, 4.2.1.17, 4.2.1.74 | CC_0076 or CC_0353 or CC_1352 or CC_1723 or CC_1814 | -
(S)-hydroxyoctanoyl-CoA:NAD+ oxidoreductase | H(+) + NADH(2-) + 3-oxooctanoyl-CoA <=> (S)-3-hydroxyoctanoyl-CoA + NAD(+) | intracellular | 1.1.1.211, 1.1.1.35 | CC_0076 or CC_3189 | -
(S)-Hydroxyoctanoyl-CoA hydro-lyase | H2O + trans-oct-2-enoyl-CoA <=> (S)-3-hydroxyoctanoyl-CoA | intracellular | 4.2.1.17, 4.2.1.74 | CC_0076 or CC_0353 or CC_1352 or CC_1723 or CC_1814 | -
(S)-hydroxydecanoyl-CoA:NAD+ oxidoreductase | H(+) + NADH(2-) + 3-oxodecanoyl-CoA <=> (S)-3-hydroxydecanoyl-CoA + NAD(+) | intracellular | 1.1.1.211, 1.1.1.35 | CC_0076 or CC_3189 | -
(S)-Hydroxydecanoyl-CoA hydro-lyase | H2O + trans-dec-2-enoyl-CoA <=> (S)-3-hydroxydecanoyl-CoA | intracellular | 4.2.1.17, 4.2.1.74 | CC_0076 or CC_0353 or CC_1352 or CC_1723 or CC_1814 | -
(S)-3-hydroxydodecanoyl-CoA:NAD+ oxidoreductase | H(+) + NADH(2-) + 3-oxolauroyl-CoA <=> (S)-3-hydroxylauroyl-CoA + NAD(+) | intracellular | 1.1.1.211, 1.1.1.35 | CC_0076 or CC_3189 | -
(S)-3-Hydroxydodecanoyl-CoA hydro-lyase | H2O + trans-dodec-2-enoyl-CoA(4-) <=> (S)-3-hydroxylauroyl-CoA | intracellular | 4.2.1.17, 4.2.1.74 | CC_0076 or CC_0353 or CC_1352 or CC_1723 or CC_1814 | -
primary_alcohol:NAD+ oxidoreductase | H(+) + NADH(2-) + aldehyde <=> NAD(+) + a primary alcohol | intracellular | 1.1.1.1, 1.1.1.71 | CC_2516 or CC_3029 or MetaCyc_CC0096_MONOMER or MetaCyc_CC0770_MONOMER or MetaCyc_CC2016_MONOMER or MetaCyc_CC2125_MONOMER or MetaCyc_CC2353_MONOMER or MetaCyc_CC2837_MONOMER or MetaCyc_CC3293_MONOMER or MetaCyc_CC3085_MONOMER or MetaCyc_CC2516_MONOMER or MetaCyc_CC3029_MONOMER | -
(S)-3-Hydroxytetradecanoyl-CoA:NAD+ oxidoreductase | H(+) + NADH(2-) + 3-oxotetradecanoyl-CoA <=> (S)-3-hydroxytetradecanoyl-CoA + NAD(+) | intracellular | 1.1.1.211, 1.1.1.35 | CC_0076 or CC_3189 | -
(S)-3-Hydroxytetradecanoyl-CoA hydro-lyase | H2O + trans-tetradec-2-enoyl-CoA <=> (S)-3-hydroxytetradecanoyl-CoA | intracellular | 4.2.1.17, 4.2.1.74 | CC_0076 or CC_0353 or CC_1352 or CC_1723 or CC_1814 | -
Aldehyde:NAD+ oxidoreductase | H2O + aldehyde + NAD(+) <=> 2 H(+) + NADH(2-) + fatty acid anion | intracellular | 1.2.1.3, 1.2.1.5 | CC_0419 or CC_0822 or CC_1216 or CC_3580 or MetaCyc_CC2791_MONOMER or MetaCyc_CC0822_MONOMER or MetaCyc_CC3141_MONOMER | -
(S)-3-Hydroxyhexadecanoyl-CoA:NAD+ oxidoreductase | H(+) + NADH(2-) + 3-oxopalmitoyl-CoA(4-) <=> NAD(+) + (S)-3-hydroxypalmitoyl-CoA | intracellular | 1.1.1.211, 1.1.1.35 | CC_0076 or CC_3189 | -
(S)-3-Hydroxyhexadecanoyl-CoA hydro-lyase | H2O + (E)-hexadec-2-enoyl-CoA <=> (S)-3-hydroxypalmitoyl-CoA | intracellular | 4.2.1.17, 4.2.1.74 | CC_0076 or CC_0353 or CC_1352 or CC_1723 or CC_1814 | -
rubredoxin:NAD+ oxidoreductase | H(+) + 2 a reduced rubredoxin + NAD(+) <=> NADH(2-) + 2 an oxidized rubredoxin | intracellular | 1.18.1.1, 1.18.1.3, 1.18.1.4 | CC_3525 | -
Butanoyl-CoA:oxygen 2-oxidoreductase | H(+) + crotonoyl-CoA(4-) + FADH2 <=> H(+) + butanoyl-CoA + FAD | intracellular | 1.3.3.6, 1.3.8.1, 1.3.8.7, 1.3.99.-, 1.3.99.2, 1.3.99.3 | CC_0079 or CC_0690 or CC_1110 or CC_2328 or CC_3454 | -
butanoyl-CoA:acetyl-CoA C-butanoyltransferase | CoA + 3-oxohexanoyl-CoA <=> acetyl-CoA(4-) + butanoyl-CoA | intracellular | 2.3.1.155, 2.3.1.16, 2.3.1.9 | CC_0077 or CC_0265 or CC_0510 or CC_0779 or CC_0894 or CC_1432 or CC_1967 or CC_3111 or CC_3462 or CC_1111 | -
Hexanoyl-CoA:acetyl-CoA C-acyltransferase | CoA + 3-oxooctanoyl-CoA <=> acetyl-CoA(4-) + hexanoyl-CoA | intracellular | 2.3.1.155, 2.3.1.16, 2.3.1.9 | CC_1111 | -
Octanoyl-CoA:acetyl-CoA C-acyltransferase | CoA + 3-oxodecanoyl-CoA <=> acetyl-CoA(4-) + octanoyl-CoA(4-) | intracellular | 2.3.1.155, 2.3.1.16, 2.3.1.9 | CC_1111 | -
Decanoyl-CoA:acetyl-CoA C-acyltransferase | CoA + 3-oxolauroyl-CoA <=> acetyl-CoA(4-) + decanoyl-CoA | intracellular | 2.3.1.155, 2.3.1.16, 2.3.1.9 | CC_1111 | -
Lauroyl-CoA:acetyl-CoA C-acyltransferase | CoA + 3-oxotetradecanoyl-CoA <=> acetyl-CoA(4-) + lauroyl-CoA(4-) | intracellular | 2.3.1.155, 2.3.1.16, 2.3.1.9 | CC_1111 | -
myristoyl-CoA:acetylCoA C-myristoyltransferase | CoA + 3-oxopalmitoyl-CoA(4-) <=> acetyl-CoA(4-) + myristoyl-CoA(4-) | intracellular | 2.3.1.155, 2.3.1.16, 2.3.1.9 | CC_1111 | -
Acetyl-CoA:acetyl-CoA C-acetyltransferase | CoA + acetoacetyl-CoA(4-) <=> 2 acetyl-CoA(4-) | intracellular | 2.3.1.16, 2.3.1.9 | CC_0077 or CC_0265 or CC_0510 or CC_0779 or CC_0894 or CC_1432 or CC_1967 or CC_3111 or CC_3462 | -
Tetradecanoyl-CoA:(acceptor) 2,3-oxidoreductase | H(+) + myristoyl-CoA(4-) + FAD <=> H(+) + FADH2 + trans-tetradec-2-enoyl-CoA | intracellular | 1.3.3.6, 1.3.8.7, 1.3.8.8, 1.3.8.9, 1.3.99.-, 1.3.99.13, 1.3.99.3 | CC_0079 or CC_0690 or CC_1110 or CC_2328 or CC_3454 | -
Lauroyl-CoA:(acceptor) 2,3-oxidoreductase | H(+) + lauroyl-CoA(4-) + FAD <=> H(+) + FADH2 + trans-dodec-2-enoyl-CoA(4-) | intracellular | 1.3.3.6, 1.3.8.7, 1.3.8.8, 1.3.99.-, 1.3.99.13, 1.3.99.3 | CC_0079 or CC_0690 or CC_1110 or CC_2328 or CC_3454 | -
Decanoyl-CoA:(acceptor) 2,3-oxidoreductase | H(+) + FADH2 + trans-dec-2-enoyl-CoA <=> H(+) + decanoyl-CoA + FAD | intracellular | 1.3.3.6, 1.3.8.7, 1.3.8.8, 1.3.99.-, 1.3.99.13, 1.3.99.3 | CC_0079 or CC_0690 or CC_1110 or CC_2328 or CC_3454 | -
Octanoyl-CoA:oxygen 2-oxidoreductase | H(+) + octanoyl-CoA(4-) + FAD <=> H(+) + FADH2 + trans-oct-2-enoyl-CoA | intracellular | 1.3.3.6, 1.3.8.7, 1.3.8.8, 1.3.99.-, 1.3.99.13, 1.3.99.3 | CC_0079 or CC_0690 or CC_1110 or CC_2328 or CC_3454 | -
Hexanoyl-CoA:(acceptor) 2,3-oxidoreductase | H(+) + FADH2 + trans-hex-2-enoyl-CoA <=> H(+) + hexanoyl-CoA + FAD | intracellular | 1.3.3.6, 1.3.8.1, 1.3.8.7, 1.3.8.8, 1.3.99.-, 1.3.99.13, 1.3.99.2, 1.3.99.3 | CC_0079 or CC_0690 or CC_1110 or CC_2328 or CC_3454 | -
Long-chain-fatty-acid:[acyl-carrier-protein] ligase (AMP-forming) | ATP + oleate + holo-[acyl-carrier protein] <=> diphosphate(3-) + AMP + acyl-[acyl-carrier protein] | intracellular | 6.2.1.20 | CC_1733 | -
Palmitate:CoA ligase (AMP-forming) | diphosphate(3-) + AMP + palmitoyl-CoA <=> palmitate + CoA + ATP | intracellular | 6.2.1.12, 6.2.1.3 | CC_0944 or CC_0966 or CC_1321 | -
cis,cis-3,6-Dodecadienoyl-CoA delta3-cis-delta2-trans-isomerase | trans,cis-Lauro-2,6-dienoyl-CoA <=> cis,cis-3,6-Dodecadienoyl-CoA | intracellular | 5.3.3.8 | CC_0076 | -
Palmitoyl-CoA:oxygen 2-oxidoreductase | H(+) + palmitoyl-CoA + FAD <=> H(+) + FADH2 + (E)-hexadec-2-enoyl-CoA | intracellular | 1.3.3.6, 1.3.8.7, 1.3.8.8, 1.3.8.9, 1.3.99.-, 1.3.99.13, 1.3.99.3 | CC_0079 or CC_0690 or CC_1110 or CC_2328 or CC_3454 | -

Subsystem: Fatty acid degradation